Organism: Bos taurus
Category: Metabolic
Propagated by homology from PW034328

Description:
A triglyceride (TG, triacylglycerol, TAG, or triacylglyceride) is an ester derived from glycerol and three fatty acids. Triglycerides are the main constituents of body fat in humans and other animals, as well as vegetable fat. They are also present in the blood to enable the bidirectional transference of adipose fat and blood glucose from the liver, and are a major component of human skin oils (Wikipedia). De novo biosynthesis of triglycerides is also known as the phosphatidic acid pathway, and it is mainly associated with the liver and adipose tissue. All membrane-localized enzymes are coloured dark green in the image. First, dihydroxyacetone phosphate (or glycerone phosphate) from glycolysis is used by the cytosolic enzyme glycerol-3-phosphate dehydrogenase [NAD(+)] to synthesize sn-glycerol 3-phosphate. Second, the mitochondrial outer membrane enzyme glycerol-3-phosphate acyltransferase esterifies an acyl-group to the sn-1 position of sn-glycerol 3-phosphate to form 1-acyl-sn-glycerol 3-phosphate (lysophosphatidic acid or LPA). The next three steps are localized to the endoplasmic reticulum membrane. The enzyme 1-acyl-sn-glycerol-3-phosphate acyltransferase converts LPA into phosphatidic acid (1,2-diacyl-sn-glycerol 3-phosphate) by esterifying an acyl-group to the sn-2 position of the glycerol backbone. Next, magnesium-dependent phosphatidate phosphatase catalyzes the conversion of phosphatidic acid into diacylglycerol. Last, the enzyme diacylglycerol O-acyltransferase synthesizes triacylglycerol from diacylglycerol and a fatty acyl-CoA.

Steps:
1. NADH + Dihydroxyacetone phosphate + Hydrogen Ion => NAD + Glycerol 3-phosphate; enzyme: Glycerol-3-phosphate dehydrogenase [NAD(+)], cytoplasmic (GPD1)
2. Nonadecanoyl-CoA + Glycerol 3-phosphate => Coenzyme A + LPA(19:0/0:0); enzyme: Dihydroxyacetone phosphate acyltransferase (GNPAT)
3. Transport: LPA(19:0/0:0) [Mitochondrial Outer Membrane] => LPA(19:0/0:0) [Endoplasmic Reticulum Membrane]
4. Heneicosanoyl-CoA + LPA(19:0/0:0) => Coenzyme A + PA(19:0/21:0); enzyme: 1-acyl-sn-glycerol-3-phosphate acyltransferase alpha (AGPAT1)
5. Water + PA(19:0/21:0) => DG(19:0/21:0/0:0) + Phosphate; enzyme: Lipin 1 (LPIN1)
6. DG(19:0/21:0/0:0) + Isoeicosanoyl-CoA => Coenzyme A + TG(19:0/21:0/i-20:0); enzyme: Diacylglycerol O-acyltransferase 1 (DGAT1)

Linked pathways:
Glycolysis via Dihydroxyacetone phosphate

Proteins:
Glycerol-3-phosphate dehydrogenase [NAD(+)], cytoplasmic (GPD1, Q5EA88); Dihydroxyacetone phosphate acyltransferase (GNPAT, A4IF87); Lipin 1 (LPIN1, E1BPE8); Diacylglycerol O-acyltransferase 1 (DGAT1, Q8MK44); 1-acyl-sn-glycerol-3-phosphate acyltransferase alpha (AGPAT1, Q95JH2)

Metabolites:
Coenzyme A; DG(19:0/21:0/0:0); Dihydroxyacetone phosphate; Glycerol 3-phosphate; Heneicosanoyl-CoA; Hydrogen Ion; Isoeicosanoyl-CoA; LPA(19:0/0:0); NAD; NADH; Nonadecanoyl-CoA; PA(19:0/21:0); Phosphate; TG(19:0/21:0/i-20:0); Water

References:
PMID 8944226

Pathway: De Novo Triacylglycerol Biosynthesis TG(19:0/21:0/i-20:0) (SMP0108947, PW109990)